AGORA2 Salmonella enterica subsp enterica serovar Newport str CVM 19536: Beta-alanine metabolism
Organism: Salmonella enterica subsp enterica serovar Newport str CVM 19536
9 reactions and 17 genes.

reaction | equation | compartment | EC | gene rule | PMID
1, 3-Diaminopropane:Oxygen Oxidoreductase (Deaminating) | trimethylenediaminium + Water + O2 → beta-Aminopropion aldehyde + Hydrogen peroxide + Ammonium | cytosol | - | WP_001094307.1 | -
Beta-Aminopropion Aldehyde:NAD+ Oxidoreductase | beta-Aminopropion aldehyde + Water + Nicotinamide adenine dinucleotide → beta-alanine + 2 proton + Nicotinamide adenine dinucleotide - reduced | cytosol | - | WP_001097680.1 or WP_000183988.1 or SEEN536_RS30295 or WP_000153505.1 | -
beta-Alanyl-N(pai)-methyl-L-histidine hydrolase | Anserine + Water ⇌ 3-Methylhistidine + beta-alanine | cytosol | - | WP_000444529.1 | -
N-(D-1-carboxyethyl)-beta-alanine:NAD+ oxidoreductase(beta-alanine-forming) | beta-Alanopine + Water + Nicotinamide adenine dinucleotide ⇌ beta-alanine + proton + Nicotinamide adenine dinucleotide - reduced + Pyruvate | cytosol | - | WP_000624379.1 or SEEN536_RS39970 | -
N-Acetyl-beta-alanine amidohydrolase | Water + N-Acetyl-beta-alanine ⇌ Acetate + beta-alanine | cytosol | - | WP_000271186.1 or SEEN536_RS43920 | -
Aminobutyraldehyde Dehydrogenase | 4-Aminobutanal + Water + Nicotinamide adenine dinucleotide → 4-Aminobutanoate + 2 proton + Nicotinamide adenine dinucleotide - reduced | cytosol | 1.2.1.-, 1.2.1.19, 1.2.1.3 | (WP_000153505.1 or SEEN536_RS30295 or WP_000183988.1 or WP_001097680.1) or SEEN536_RS32660 or (WP_001289141.1 or WP_000799940.1 or SEEN536_RS43080) | -
4-Aminobutyraldehyde:nad[c]+ oxidoreductase | 4-Aminobutanal + Water + Nicotinamide adenine dinucleotide phosphate ⇌ 4-Aminobutanoate + 2 proton + Nicotinamide adenine dinucleotide phosphate - reduced | cytosol | 1.2.1.3 | WP_000153505.1 or SEEN536_RS30295 or WP_001097680.1 or WP_000183988.1 | -
Aspartate 1-Decarboxylase | L-aspartate + proton → beta-alanine + Carbon dioxide | cytosol | 4.1.1.11, 4.1.1.15 | 859196.3.823.peg | -
beta-Alanyl-CoA cmmonia-lyase | beta-Alanyl-CoA ⇌ proton + Ammonium + acryloyl-CoA(4-) | cytosol | - | WP_000374318.1 or SEEN536_RS25145 | -